Lactobacillus parabuchneri strain IPLA 11150 (Tjmoutinho/Lactobacillus): Glutathione metabolism
Organism: Lentilactobacillus parabuchneri
5 reactions and 6 genes.
The model file names no subsystems; reactions are grouped by the subsystem or pathway that their identifiers have in BiGG, VMH, KEGG or MetaCyc, so a group may be only a fragment of its pathway.

1. L-cysteinylglycine dipeptidase (rxn00650_c), EC 3.4.11.1, 3.4.11.2, 3.4.11.23
   H2O + Cys-Gly ⇌ Glycine + L-Cysteine  (cytosol)
   Genes: 152331_._12_._peg_._2000

2. L-Glutamate:L-cysteine gamma-ligase (ADP-forming) (rxn00646_c), EC 6.3.2.2
   ATP + L-Glutamate + L-Cysteine → ADP + Phosphate + H+ + gamma-Glutamylcysteine  (cytosol)
   Genes: 152331_._12_._peg_._2434 or 152331_._12_._peg_._939 or 152331_._12_._peg_._950

3. glutathione gamma-glutamylaminopeptidase (rxn00350_c), EC 2.3.2.2, 3.4.19.13
   L-Glutamate + Cys-Gly → H2O + GSH  (cytosol)

4. Glutathione:hydrogen-peroxide oxidoreductase (rxn00205_c), EC 1.11.1.9
   H2O2 + 2 GSH → 2 H2O + Oxidized glutathione  (cytosol)
   Genes: 152331_._12_._peg_._776 or 152331_._12_._peg_._776

5. Thiosulfate:thiol sulfurtransferase (rxn06060_c), EC 2.8.1.3
   2 GSH + H2S2O3 ⇌ H+ + Sulfite + Oxidized glutathione + H2S  (cytosol)
   Genes: 152331_._12_._peg_._2599

Genes: 152331_._12_._peg_._2434, 152331_._12_._peg_._939, 152331_._12_._peg_._950, 152331_._12_._peg_._2000, 152331_._12_._peg_._776, 152331_._12_._peg_._2599